One subsystem of filtered-Reactions.tbl (DriesClose/Validation-PaRMMoSaHN), a genome-scale metabolic model of an organism or community that the file does not name: 9 reactions and 4 genes.

- D-glucose-6-phosphate <-> D-fructose-6-phosphate in the cytosol. D-glucose-6-phosphate aldose-ketose-isomerase (EC 5.3.1.9), encoded by MAHDIM_12300.
- beta-D-Glucose 6-phosphate <-> D-fructose-6-phosphate in the cytosol. beta-D-Glucose 6-phosphate ketol-isomerase (EC 5.3.1.9), encoded by MAHDIM_12300.
- ATP + Glucose-1-phosphate <-> PPi + ADPglucose in the cytosol. ATP:alpha-D-glucose-1-phosphate adenylyltransferase (EC 2.7.7.27), encoded by MAHDIM_04250.
- ADPglucose + glycogen(n-1) -> ADP + Glycogen in the cytosol. glycogen synthase (ADPGlc) (EC 2.4.1.21), encoded by MAHDIM_04260.
- Amylose <-> Glycogen in the cytosol. 1,4-alpha-glucan branching enzyme (EC 2.4.1.18), encoded by MAHDIM_01040.
- D-glucose-6-phosphate <-> beta-D-Glucose 6-phosphate in the cytosol. alpha-D-Glucose 6-phosphate ketol-isomerase (EC 5.3.1.9), encoded by MAHDIM_12300.
- branching glycogen -> Glycogen in the cytosol. 1,4-alpha-glucan branching enzyme (glycogen -> bglycogen) (EC 2.4.1.18), encoded by MAHDIM_01040.
- 6-O-phosphonato-alpha-D-glucopyranose <-> 6-O-phosphonato-beta-D-fructofuranose in the cytosol. alpha-D-Glucose 6-phosphate ketol-isomerase (EC 5.3.1.9), encoded by MAHDIM_12300.
- H2O + 4 ATP + 4 Glucose-1-phosphate -> 4 PPi + 4 ADP + glycogen(n-1) in the cytosol. rxn90051_c0 (EC 2.4.1.21), encoded by MAHDIM_04260.

Genes: MAHDIM_12300, MAHDIM_04250, MAHDIM_01040, MAHDIM_04260

Subsystem: starch biosynthesis